One subsystem of output_orthofinder_from_ec042 (PaulineGHG/aucomana), a genome-scale metabolic model of an organism or community that the file does not name: 3 reactions and 3 genes.

reaction | equation | compartment | EC | gene rule | PMID
2-oxoglutarate dehydrogenase E1 component | 2-oxoglutarate + a [2-oxoglutarate dehydrogenase E2 protein] N6-lipoyl-L-lysine + H+ -> a [2-oxoglutarate dehydrogenase E2 protein] N6-S-succinyldihydrolipoyl-L-lysine + CO2 | cytosol | - | EcHS_A0773 | -
dihydrolipoamide succinyltransferase | coenzyme A + a [2-oxoglutarate dehydrogenase E2 protein] N6-S-succinyldihydrolipoyl-L-lysine -> succinyl-CoA + a [2-oxoglutarate dehydrogenase E2 protein] N6-dihydrolipoyl-L-lysine | cytosol | - | (EcHS_A0773) or (EcHS_A0774) | -
2-oxoglutarate dehydrogenase E1 component | a [2-oxoglutarate dehydrogenase E2 protein] N6-dihydrolipoyl-L-lysine + NAD+ -> a [2-oxoglutarate dehydrogenase E2 protein] N6-lipoyl-L-lysine + NADH + H+ | cytosol | - | (EcHS_A0773) or (EcHS_A0120) | -

Subsystem: 2-oxoglutarate decarboxylation to succinyl-CoA